2-Oxocarboxylic acid metabolism - Podarcis raffonei (Aeolian wall lizard)
KEGG pathway praf01210
Organism: Podarcis raffonei (Aeolian wall lizard) (Eukaryotes > Animals > Reptiles > Squamata)
Derived from the reference map by orthology, which does not show that the pathway is active here.
Class: Pathway map

2-Oxocarboxylic acids, also called 2-oxo acids and alpha-keto acids, are the most elementary set of metabolites that includes pyruvate (2-oxopropanoate), 2-oxobutanoate, oxaloacetate (2-oxosuccinate) and 2-oxoglutarate. This diagram illustrates the architecture of chain extension and modification reaction modules for 2-oxocarboxylic acids. The chain extension module RM001 is a tricarboxylic pathway where acetyl-CoA derived carbon is used to extend the chain length by one. The chain modification modules RM002 (including RM032) and RM033, together with a reductive amination step (RC00006 or RC00036), generate basic and branched-chain amino acids, respectively. The modification module RM030 is used in the biosynthesis of glucosinolates, a class of plant secondary metabolites, for conversion to oxime followed by addition of thio-glucose moiety. Furthermore, the chain extension from 2-oxoadipate to 2-oxosuberate is followed by coenzyme B biosynthesis in methonogenic archaea.

Citrate cycle, first carbon oxidation, oxaloacetate => 2-oxoglutarate (module M00010, complete in this genome)
1. Oxaloacetate + Acetyl-CoA => Citrate. Citrate + CoA <=> Acetyl-CoA + H2O + Oxaloacetate (R00351, EC 2.3.3.1). Catalysed by citrate synthase: CS (128406932).
2. Citrate => Isocitrate. Citrate <=> cis-Aconitate + H2O (R01325, EC 4.2.1.3). Catalysed by aconitate hydratase: ACO1 (128404985), ACO2 (128422577). Then: Isocitrate <=> cis-Aconitate + H2O (R01900, EC 4.2.1.3). Catalysed by aconitate hydratase: ACO1, ACO2. Alternatively: Citrate <=> Isocitrate (R01324, EC 4.2.1.3). Catalysed by aconitate hydratase: ACO1, ACO2.
3. Isocitrate => 2-Oxoglutarate. Isocitrate + NADP+ <=> Oxalosuccinate + NADPH + H+ (R01899, EC 1.1.1.42). Catalysed by isocitrate dehydrogenase: IDH1 (128400654), IDH2 (128402211). Then: Oxalosuccinate <=> 2-Oxoglutarate + CO2 (R00268, EC 1.1.1.42). Catalysed by isocitrate dehydrogenase: IDH1, IDH2. Alternatively: Isocitrate + NADP+ <=> 2-Oxoglutarate + CO2 + NADPH + H+ (R00267, EC 1.1.1.42). Catalysed by isocitrate dehydrogenase: IDH1, IDH2. Alternatively: Isocitrate + NAD+ <=> 2-Oxoglutarate + CO2 + NADH + H+ (R00709, EC 1.1.1.41). Catalysed by isocitrate dehydrogenase (NAD+): IDH3A (128401662), IDH3G (128405399), IDH3B (128420600).

Further reactions
- 3-Methyl-2-oxobutanoic acid <=> L-Valine. L-Valine + 2-Oxoglutarate <=> 3-Methyl-2-oxobutanoic acid + L-Glutamate (R01214, EC 2.6.1.42). Catalysed by branched-chain amino acid aminotransferase: BCAT2 (128400987), BCAT1 (128422863).
- (S)-3-Methyl-2-oxopentanoic acid <=> L-Isoleucine. L-Isoleucine + 2-Oxoglutarate <=> (S)-3-Methyl-2-oxopentanoic acid + L-Glutamate (R02199, EC 2.6.1.42). Catalysed by branched-chain amino acid aminotransferase: BCAT2, BCAT1.
- N-Acetylornithine => L-Ornithine. N-Acetylornithine + H2O <=> Acetate + L-Ornithine (R00669, EC 3.5.1.14). Catalysed by aminoacylase: ACY1 (128408186).
- 2-Oxoglutarate <=> L-Glutamate. L-Alanine + 2-Oxoglutarate <=> Pyruvate + L-Glutamate (R00258, EC 2.6.1.2). Catalysed by alanine transaminase: GPT (128416953), GPT2 (128419489).
- Links 2-Oxoglutarate + L-Phenylalanine and L-Glutamate + Phenylpyruvate. L-Phenylalanine + 2-Oxoglutarate <=> Phenylpyruvate + L-Glutamate (R00694, EC 2.6.1.1). Catalysed by aspartate aminotransferase, cytoplasmic: GOT1L1 (128402868), GOT1 (128414365); aspartate aminotransferase, mitochondrial: GOT2 (128419077).
- Links 2-Oxoglutarate + L-Tyrosine and L-Glutamate + 3-(4-Hydroxyphenyl)pyruvate. L-Tyrosine + 2-Oxoglutarate <=> 3-(4-Hydroxyphenyl)pyruvate + L-Glutamate (R00734, EC 2.6.1.1). Catalysed by aspartate aminotransferase, cytoplasmic: GOT1L1, GOT1; aspartate aminotransferase, mitochondrial: GOT2.
- 2-Oxoglutarate => Succinyl-CoA. 2-Oxoglutarate + CoA + NAD+ <=> Succinyl-CoA + CO2 + NADH + H+ (R08549, EC 1.2.1.105). Catalysed by 2-oxoglutarate dehydrogenase E1 component: OGDH (128402449), OGDHL (128413821); dihydrolipoyl dehydrogenase: DLD (128422301); 2-oxoglutarate dehydrogenase E2 component (dihydrolipoamide succinyltransferase): DLST (128409102).
- 2-Oxoadipate => Glutaryl-CoA. 2-Oxoadipate + CoA + NAD+ <=> Glutaryl-CoA + CO2 + NADH + H+ (R01933, EC 1.2.1.-). Catalysed by dihydrolipoyl dehydrogenase: DLD; 2-oxoglutarate dehydrogenase E2 component (dihydrolipoamide succinyltransferase): DLST; 2-oxoadipate dehydrogenase E1 component: DHTKD1 (128421854).
- 2-Oxoadipate <=> L-2-Aminoadipate. L-2-Aminoadipate + 2-Oxoglutarate <=> 2-Oxoadipate + L-Glutamate (R01939, EC 2.6.1.39). Catalysed by kynurenine/2-aminoadipate aminotransferase: AADAT (128420847), 128420849.
- Pyruvate => Acetyl-CoA. Pyruvate + CoA + NAD+ <=> Acetyl-CoA + CO2 + NADH + H+ (R00209, EC 1.2.1.104). Catalysed by pyruvate dehydrogenase E1 component subunit alpha: PDHA1 (128413167); pyruvate dehydrogenase E1 component subunit beta: PDHB (128408520); dihydrolipoyl dehydrogenase: DLD; pyruvate dehydrogenase E2 component (dihydrolipoyllysine-residue acetyltransferase): DLAT (128402845).
- 3-Methyl-2-oxobutanoic acid => 2-Methylpropanoyl-CoA. 3-Methyl-2-oxobutanoic acid + CoA + NAD+ <=> 2-Methylpropanoyl-CoA + CO2 + NADH + H+ (R01210, EC 1.2.1.25). Catalysed by 2-oxoisovalerate dehydrogenase E1 component subunit alpha: BCKDHA (128418272); 2-oxoisovalerate dehydrogenase E1 component subunit beta: BCKDHB (128410287); dihydrolipoyl dehydrogenase: DLD; 2-oxoisovalerate dehydrogenase E2 component (dihydrolipoyl transacylase): DBT (128415435).
- 2-Oxobutanoate <=> (S)-2-Aminobutanoate. (S)-2-Aminobutanoate + 2-Oxoglutarate <=> 2-Oxobutanoate + L-Glutamate (R10991, EC 2.6.1.42). Catalysed by branched-chain amino acid aminotransferase: BCAT2, BCAT1.
- 2-Oxobutanoate <=> (S)-2-Aminobutanoate. L-Alanine + 2-Oxobutanoate <=> Pyruvate + (S)-2-Aminobutanoate (R10992, EC 2.6.1.44). Catalysed by alanine-glyoxylate transaminase / (R)-3-amino-2-methylpropionate-pyruvate transaminase: AGXT2 (128423485).
- (S)-3-Methyl-2-oxopentanoic acid => (S)-2-Methylbutanoyl-CoA. (S)-3-Methyl-2-oxopentanoic acid + CoA + NAD+ <=> (S)-2-Methylbutanoyl-CoA + CO2 + NADH + H+ (R03171, EC 1.2.1.25). Catalysed by 2-oxoisovalerate dehydrogenase E1 component subunit alpha: BCKDHA; 2-oxoisovalerate dehydrogenase E1 component subunit beta: BCKDHB; dihydrolipoyl dehydrogenase: DLD; 2-oxoisovalerate dehydrogenase E2 component (dihydrolipoyl transacylase): DBT.
- Oxaloacetate <=> L-Aspartate. L-Aspartate + 2-Oxoglutarate <=> Oxaloacetate + L-Glutamate (R00355, EC 2.6.1.1). Catalysed by aspartate aminotransferase, cytoplasmic: GOT1L1, GOT1; aspartate aminotransferase, mitochondrial: GOT2.
- 4-Methyl-2-oxopentanoate <=> L-Leucine. L-Leucine + 2-Oxoglutarate <=> 4-Methyl-2-oxopentanoate + L-Glutamate (R01090, EC 2.6.1.42). Catalysed by branched-chain amino acid aminotransferase: BCAT2, BCAT1.
- 4-Methyl-2-oxopentanoate => 3-Methylbutanoyl-CoA. 4-Methyl-2-oxopentanoate + CoA + NAD+ <=> 3-Methylbutanoyl-CoA + CO2 + NADH + H+ (R01651, EC 1.2.1.25). Catalysed by 2-oxoisovalerate dehydrogenase E1 component subunit alpha: BCKDHA; 2-oxoisovalerate dehydrogenase E1 component subunit beta: BCKDHB; dihydrolipoyl dehydrogenase: DLD; 2-oxoisovalerate dehydrogenase E2 component (dihydrolipoyl transacylase): DBT.
- L-Alanine <=> Pyruvate. L-Alanine + Glyoxylate <=> Pyruvate + Glycine (R00369, EC 2.6.1.44). Catalysed by alanine-glyoxylate transaminase / (R)-3-amino-2-methylpropionate-pyruvate transaminase: AGXT2; alanine-glyoxylate transaminase / serine-glyoxylate transaminase / serine-pyruvate transaminase: AGXT (128414443).
- Links 2-Oxo-5-methylthiopentanoic acid and Homomethionine. 2-Oxo-5-methylthiopentanoic acid + L-Amino acid <=> Homomethionine + 2-Oxo acid (R08622, EC 2.6.1.-). Catalysed by branched-chain amino acid aminotransferase: BCAT2, BCAT1.
- Links 2-Oxo-6-methylthiohexanoic acid and Dihomomethionine. 2-Oxo-6-methylthiohexanoic acid + L-Amino acid <=> Dihomomethionine + 2-Oxo acid (R08626, EC 2.6.1.-). Catalysed by branched-chain amino acid aminotransferase: BCAT2, BCAT1.

Modules complete in this genome
- Lysine degradation, lysine => saccharopine => acetoacetyl-CoA (M00032)
- Citrate cycle, first carbon oxidation, oxaloacetate => 2-oxoglutarate (M00010)
- Pyruvate oxidation, pyruvate => acetyl-CoA (M00307)
